# Folate biosynthesis - Cupriavidus sp. Agwp_2
KEGG pathway cupa00790
Organism: Cupriavidus sp. Agwp_2 (Prokaryotes > Bacteria > Betaproteobacteria > Cupriavidus)
The steps and any description are KEGG's general ones. This genome's genes are matched to them by orthology.
Class: Metabolism > Metabolism of cofactors and vitamins

Tetrahydrofolate biosynthesis, GTP => THF (module M00126, complete in this genome)
1. GTP => Formamidopyrimidine nucleoside triphosphate. GTP + H2O <=> Formamidopyrimidine nucleoside triphosphate (R00428, EC 3.5.4.16). Catalysed by GTP cyclohydrolase IA: LPA45_28960; GTP cyclohydrolase IB: folE2 (LPA45_12575).
2. Formamidopyrimidine nucleoside triphosphate => 2,5-Diaminopyrimidine nucleoside triphosphate. Formamidopyrimidine nucleoside triphosphate + H2O <=> 2,5-Diaminopyrimidine nucleoside triphosphate + Formate (R05046, EC 3.5.4.16). Catalysed by GTP cyclohydrolase IA: LPA45_28960; GTP cyclohydrolase IB: folE2.
3. 2,5-Diaminopyrimidine nucleoside triphosphate <=> 2,5-Diamino-6-(5'-triphosphoryl-3',4'-trihydroxy-2'-oxopentyl)-amino-4-oxopyrimidine (R05048, EC 3.5.4.16). Catalysed by GTP cyclohydrolase IA: LPA45_28960; GTP cyclohydrolase IB: folE2.
4. 2,5-Diamino-6-(5'-triphosphoryl-3',4'-trihydroxy-2'-oxopentyl)-amino-4-oxopyrimidine => 7,8-Dihydroneopterin 3'-triphosphate. 7,8-Dihydroneopterin 3'-triphosphate + H2O <=> 2,5-Diamino-6-(5'-triphosphoryl-3',4'-trihydroxy-2'-oxopentyl)-amino-4-oxopyrimidine (R04639, EC 3.5.4.16). Catalysed by GTP cyclohydrolase IA: LPA45_28960; GTP cyclohydrolase IB: folE2.
5. 7,8-Dihydroneopterin 3'-triphosphate => Dihydroneopterin phosphate. 7,8-Dihydroneopterin 3'-triphosphate + H2O <=> Dihydroneopterin phosphate + Diphosphate (R04638, EC 3.6.1.67). Catalysed by dihydroneopterin triphosphate diphosphatase: nudB (LPA45_02135).
6. Dihydroneopterin phosphate => 7,8-Dihydroneopterin. Reaction R04621. No gene is listed for this step.
  Alternative to steps 5-6: 7,8-Dihydroneopterin 3'-triphosphate => 7,8-Dihydroneopterin. 7,8-Dihydroneopterin 3'-triphosphate + 3 H2O <=> 7,8-Dihydroneopterin + 3 Orthophosphate (R04620, EC 3.1.3.1). Catalysed by alkaline phosphatase D: family.
7. 7,8-Dihydroneopterin => 6-(Hydroxymethyl)-7,8-dihydropterin. 7,8-Dihydroneopterin <=> Glycolaldehyde + 6-(Hydroxymethyl)-7,8-dihydropterin (R03504, EC 4.1.2.25). Catalysed by 7,8-dihydroneopterin aldolase/epimerase/oxygenase: LPA45_01060.
8. 6-(Hydroxymethyl)-7,8-dihydropterin => 6-Hydroxymethyl-7,8-dihydropterin diphosphate. ATP + 6-(Hydroxymethyl)-7,8-dihydropterin <=> AMP + 6-Hydroxymethyl-7,8-dihydropterin diphosphate (R03503, EC 2.7.6.3). Catalysed by 2-amino-4-hydroxy-6-hydroxymethyldihydropteridine diphosphokinase: folK (LPA45_14290).
9. From the product of step 7: 6-(Hydroxymethyl)-7,8-dihydropterin => Dihydropteroate. 6-(Hydroxymethyl)-7,8-dihydropterin + 4-Aminobenzoate <=> Dihydropteroate + H2O (R03066, EC 2.5.1.15). Catalysed by dihydropteroate synthase: folP (LPA45_11300).
10. From the product of step 8: 6-Hydroxymethyl-7,8-dihydropterin diphosphate => Dihydropteroate. 6-Hydroxymethyl-7,8-dihydropterin diphosphate + 4-Aminobenzoate <=> Diphosphate + Dihydropteroate (R03067, EC 2.5.1.15). Catalysed by dihydropteroate synthase: folP.
11. Dihydropteroate => Dihydrofolate. ATP + Dihydropteroate + L-Glutamate <=> ADP + Orthophosphate + Dihydrofolate (R02237, EC 6.3.2.12, 6.3.2.17). Catalysed by dihydrofolate synthase / folylpolyglutamate synthase: folC (LPA45_12020).
12. Dihydrofolate <=> Tetrahydrofolate. Tetrahydrofolate + NAD+ <=> Dihydrofolate + NADH + H+ (R00936, EC 1.5.1.3). Catalysed by dihydrofolate reductase: LPA45_12450. Alternatively: Tetrahydrofolate + NADP+ <=> Dihydrofolate + NADPH + H+ (R00939, EC 1.5.1.3). Catalysed by dihydrofolate reductase: LPA45_12450.

PreQ1 biosynthesis, GTP => 7-Aminomethyl-7-deazaguanine (module M00988, complete in this genome)
1. GTP => Formamidopyrimidine nucleoside triphosphate. Reaction R00428 (LPA45_28960, folE2), as in step 1 of module M00126.
2. Formamidopyrimidine nucleoside triphosphate => 2,5-Diaminopyrimidine nucleoside triphosphate. Reaction R05046 (LPA45_28960, folE2), as in step 2 of module M00126.
3. 2,5-Diaminopyrimidine nucleoside triphosphate => 2,5-Diamino-6-(5'-triphosphoryl-3',4'-trihydroxy-2'-oxopentyl)-amino-4-oxopyrimidine. Reaction R05048 (LPA45_28960, folE2), as in step 3 of module M00126.
4. 2,5-Diamino-6-(5'-triphosphoryl-3',4'-trihydroxy-2'-oxopentyl)-amino-4-oxopyrimidine => 7,8-Dihydroneopterin 3'-triphosphate. Reaction R04639 (LPA45_28960, folE2), as in step 4 of module M00126.
5. 7,8-Dihydroneopterin 3'-triphosphate => 6-Carboxy-5,6,7,8-tetrahydropterin. 7,8-Dihydroneopterin 3'-triphosphate + H2O <=> 6-Carboxy-5,6,7,8-tetrahydropterin + Acetaldehyde + Triphosphate (R09959, EC 4.1.2.50). Catalysed by 6-pyruvoyltetrahydropterin/6-carboxytetrahydropterin synthase: LPA45_08855.
6. 6-Carboxy-5,6,7,8-tetrahydropterin => 7-Carboxy-7-carbaguanine. 6-Carboxy-5,6,7,8-tetrahydropterin <=> 7-Carboxy-7-carbaguanine + Ammonia (R10002, EC 4.3.99.3). Catalysed by 7-carboxy-7-deazaguanine synthase: queE (LPA45_08860).
7. 7-Carboxy-7-carbaguanine => 7-Cyano-7-carbaguanine. 2 ATP + Ammonia + 7-Carboxy-7-carbaguanine <=> 2 AMP + 2 Diphosphate + 7-Cyano-7-carbaguanine (R09978, EC 6.3.4.20). Catalysed by 7-cyano-7-deazaguanine synthase: queC (LPA45_13015).
8. 7-Cyano-7-carbaguanine => 7-Aminomethyl-7-carbaguanine. 7-Aminomethyl-7-carbaguanine + 2 NADP+ <=> 7-Cyano-7-carbaguanine + 2 NADPH + 2 H+ (R07605, EC 1.7.1.13). Catalysed by 7-cyano-7-deazaguanine reductase: queF (LPA45_01990).

Molybdenum cofactor biosynthesis, GTP => molybdenum cofactor (module M00880, complete in this genome)
1. GTP => (8S)-3',8-Cyclo-7,8-dihydroguanosine 5'-triphosphate. GTP + S-Adenosyl-L-methionine + Reduced acceptor <=> (8S)-3',8-Cyclo-7,8-dihydroguanosine 5'-triphosphate + 5'-Deoxyadenosine + L-Methionine + Acceptor (R09394, EC 4.1.99.22). Catalysed by GTP 3',8-cyclase: moaA (LPA45_11885).
2. (8S)-3',8-Cyclo-7,8-dihydroguanosine 5'-triphosphate => Precursor Z. (8S)-3',8-Cyclo-7,8-dihydroguanosine 5'-triphosphate + H2O <=> Precursor Z + Diphosphate (R11372, EC 4.6.1.17). Catalysed by cyclic pyranopterin monophosphate synthase: moaC (LPA45_02680).
3. Precursor Z => Molybdopterin. Precursor Z + 2 Thiocarboxy-[sulfur-carrier protein] <=> Molybdopterin + 2 Sulfur-carrier protein (R09395, EC 2.8.1.12). Catalysed by molybdopterin synthase catalytic subunit: moaE (LPA45_10350).
4. Molybdopterin => Adenylated molybdopterin. ATP + Molybdopterin <=> Diphosphate + Adenylated molybdopterin (R09726, EC 2.7.7.75). Catalysed by molybdopterin adenylyltransferase: mog (LPA45_12470).
5. Adenylated molybdopterin => Molybdoenzyme molybdenum cofactor. Adenylated molybdopterin + Molybdate <=> Molybdoenzyme molybdenum cofactor + AMP + H2O (R09735, EC 2.10.1.1). Catalysed by molybdopterin molybdotransferase: LPA45_10360, LPA45_11895.

Further reactions
  GTP => 2,5-Diamino-6-(5-phospho-D-ribosylamino)pyrimidin-4(3H)-one. GTP + 4 H2O <=> Formate + 2,5-Diamino-6-(5-phospho-D-ribosylamino)pyrimidin-4(3H)-one + 2 Orthophosphate (R00425, EC 3.5.4.25). Catalysed by GTP cyclohydrolase II: ribA (LPA45_18100); 3,4-dihydroxy 2-butanone 4-phosphate synthase / GTP cyclohydrolase II: ribB (LPA45_13135), LPA45_24110.
  7,8-Dihydroneopterin 3'-triphosphate => 6-Pyruvoyltetrahydropterin. 7,8-Dihydroneopterin 3'-triphosphate <=> 6-Pyruvoyltetrahydropterin + Triphosphate (R04286, EC 4.2.3.12). Catalysed by 6-pyruvoyltetrahydropterin/6-carboxytetrahydropterin synthase: LPA45_08855.
  7,8-Dihydroneopterin => 7,8-Dihydroxanthopterin. 7,8-Dihydroneopterin + Oxygen <=> 7,8-Dihydroxanthopterin + Formate + Glycolaldehyde (R11037, EC 1.13.11.81). Catalysed by 7,8-dihydroneopterin aldolase/epimerase/oxygenase: LPA45_01060.
  7,8-Dihydroneopterin <=> 7,8-Dihydromonapterin (R11073, EC 5.1.99.8). Catalysed by 7,8-dihydroneopterin aldolase/epimerase/oxygenase: LPA45_01060.
  Dihydrofolate <=> Folate. Dihydrofolate + NAD+ <=> Folate + NADH + H+ (R02235, EC 1.5.1.3). Catalysed by dihydrofolate reductase: LPA45_12450.
  Folate => Tetrahydrofolate. Tetrahydrofolate + 2 NAD+ <=> Folate + 2 NADH + 2 H+ (R00937, EC 1.5.1.3). Catalysed by dihydrofolate reductase: LPA45_12450.
  Tetrahydrofolate <=> THF-L-glutamate. ATP + Tetrahydrofolate + L-Glutamate <=> ADP + Orthophosphate + THF-L-glutamate (R00942, EC 6.3.2.17). Catalysed by dihydrofolate synthase / folylpolyglutamate synthase: folC.
  Folate => Tetrahydrofolate. Tetrahydrofolate + 2 NADP+ <=> Folate + 2 NADPH + 2 H+ (R00940, EC 1.5.1.3). Catalysed by dihydrofolate reductase: LPA45_12450.
  Dihydrofolate <=> Folate. Dihydrofolate + NADP+ <=> Folate + NADPH + H+ (R02236, EC 1.5.1.3). Catalysed by dihydrofolate reductase: LPA45_12450.
  Tetrahydrobiopterin => 4a-Hydroxytetrahydrobiopterin. L-Phenylalanine + Tetrahydrobiopterin + Oxygen <=> L-Tyrosine + 4a-Hydroxytetrahydrobiopterin (R07211, EC 1.14.16.1). Catalysed by phenylalanine-4-hydroxylase: phhA (LPA45_17450).
  4a-Hydroxytetrahydrobiopterin => Dihydrobiopterin. 4a-Hydroxytetrahydrobiopterin <=> Dihydrobiopterin + H2O (R04734, EC 4.2.1.96). Catalysed by 4a-hydroxytetrahydrobiopterin dehydratase: LPA45_02015, LPA45_17455.
  7,8-Dihydrobiopterin => Tetrahydrobiopterin. Tetrahydrobiopterin + NADP+ <=> 7,8-Dihydrobiopterin + NADPH + H+ (R11765, EC 1.5.1.3). Catalysed by dihydrofolate reductase: LPA45_12450.
  Molybdoenzyme molybdenum cofactor => Guanylyl molybdenum cofactor. Molybdoenzyme molybdenum cofactor + GTP <=> Guanylyl molybdenum cofactor + Diphosphate (R11581, EC 2.7.7.77). Catalysed by molybdenum cofactor guanylyltransferase: mobA (LPA45_11890).
  Molybdoenzyme molybdenum cofactor => Cytidylyl molybdenum cofactor. Molybdoenzyme molybdenum cofactor + CTP <=> Cytidylyl molybdenum cofactor + Diphosphate (R11582, EC 2.7.7.76). Catalysed by molybdenum cofactor cytidylyltransferase: LPA45_02020.
  Chorismate => 4-Amino-4-deoxychorismate. Chorismate + L-Glutamine <=> 4-Amino-4-deoxychorismate + L-Glutamate (R01716, EC 2.6.1.85). Catalysed by para-aminobenzoate synthetase / 4-amino-4-deoxychorismate lyase: LPA45_14315.
  4-Amino-4-deoxychorismate => 4-Aminobenzoate. 4-Amino-4-deoxychorismate <=> 4-Aminobenzoate + Pyruvate (R05553, EC 4.1.3.38). Catalysed by para-aminobenzoate synthetase / 4-amino-4-deoxychorismate lyase: LPA45_14315.
  THF-polyglutamate <=> THF-polyglutamate. ATP + THF-polyglutamate(n) + L-Glutamate <=> ADP + Orthophosphate + THF-polyglutamate(n+1) (R04241, EC 6.3.2.17). Catalysed by dihydrofolate synthase / folylpolyglutamate synthase: folC.

Other genes on the map
  LPA45_24565: alkaline phosphatase
  [EC:3.1.3.1]

Modules complete in this genome
  Tetrahydrofolate biosynthesis, GTP => THF (M00126)
  Molybdenum cofactor biosynthesis, GTP => molybdenum cofactor (M00880)
  PreQ1 biosynthesis, GTP => 7-Aminomethyl-7-deazaguanine (M00988)
